One subsystem of SRR9220534.asm1 (Gibbons-Lab/2021_microbiome_course_data), a genome-scale metabolic model of an organism or community that the file does not name: 3 reactions and 2 genes.
The model file names no subsystems; reactions are grouped by the subsystem or pathway that their identifiers have in BiGG, VMH, KEGG or MetaCyc, so a group may be only a fragment of its pathway.

reaction | equation | compartment | EC | gene rule | PMID
GDOCBIK | Adenosyl cobinamide + GTP ⇌ Adenosyl cobinamide phosphate + GDP + H+ | cytosol | - | k141_68_236 | -
SAMU3 | S-Adenosyl-L-methionine + 7 H+ + Uroporphyrinogen III → S-Adenosyl-L-homocysteine + Precorrin-1 | cytosol | - | k141_25_165 | -
ALMPC | S-Adenosyl-L-methionine + Precorrin-1 → S-Adenosyl-L-homocysteine + Dihydrosirohydrochlorin + 8 H+ | cytosol | - | k141_25_165 | -

Subsystem: Vitamin B12 and protoheme metabolism